One subsystem of Amborella_trichopoda_SEED_model (dengxiao01/model_contorl), a genome-scale metabolic model of Amborella trichopoda: 5 reactions and 22 genes.
The model file names no subsystems; reactions are grouped by the subsystem or pathway that their identifiers have in BiGG, VMH, KEGG or MetaCyc, so a group may be only a fragment of its pathway.

- NADP + H+ + 2 Reduced-ferredoxins => NADPH + 2 Oxidized-ferredoxins in the cytosol_0. TPNH ferredoxin reductase (EC 1.18.1.2), encoded by evm_27.model.AmTr_v1.0_scaffold00016.160 or evm_27.model.AmTr_v1.0_scaffold00016.69.
- NADP + H+ + 2 Reduced-ferredoxins => NADPH + 2 Oxidized-ferredoxins in the stroma_0. TPNH ferredoxin reductase d0 (EC 1.18.1.2), encoded by evm_27.model.AmTr_v1.0_scaffold00016.160 or evm_27.model.AmTr_v1.0_scaffold00016.69.
- 2 Oxidized-Plastocyanins + (all-E)-2,3-dimethyl-5-(3,7,11,15,19,23,27,31,35-nonamethyl-2,6,10,14,18,22,26,30,34-hexatricontanonaenyl)-1,4-benzenediol => 2 H+ + (all-E)-2,3-dimethyl-5-(3,7,11,15,19,23,27,31,35-nonamethyl-2,6,10,14,18,22,26,30,34-hexatricontanonaenyl)-2,5-cyclohexadiene-1-4-dione + 2 Plastocyanin-Reduced in the cytosol_0. plastoquinol plastocyanin reductase (EC 1.10.9.1, 1.10.99.1), encoded by evm_27.model.AmTr_v1.0_scaffold00072.37 or evm_27.model.AmTr_v1.0_scaffold00334.3.
- 2 Oxidized-Plastocyanins + (all-E)-2,3-dimethyl-5-(3,7,11,15,19,23,27,31,35-nonamethyl-2,6,10,14,18,22,26,30,34-hexatricontanonaenyl)-1,4-benzenediol => 2 H+ + (all-E)-2,3-dimethyl-5-(3,7,11,15,19,23,27,31,35-nonamethyl-2,6,10,14,18,22,26,30,34-hexatricontanonaenyl)-2,5-cyclohexadiene-1-4-dione + 2 Plastocyanin-Reduced in the stroma_0. plastoquinol plastocyanin reductase d0 (EC 1.10.9.1, 1.10.99.1), encoded by evm_27.model.AmTr_v1.0_scaffold00072.37 or evm_27.model.AmTr_v1.0_scaffold00334.3.
- 2 H2O + 4 hn + 2 (all-E)-2,3-dimethyl-5-(3,7,11,15,19,23,27,31,35-nonamethyl-2,6,10,14,18,22,26,30,34-hexatricontanonaenyl)-2,5-cyclohexadiene-1-4-dione => O2 + 2 (all-E)-2,3-dimethyl-5-(3,7,11,15,19,23,27,31,35-nonamethyl-2,6,10,14,18,22,26,30,34-hexatricontanonaenyl)-1,4-benzenediol in the stroma_0. H2O:plastoquinone reductase (light-dependent) (EC 1.10.3.9), encoded by evm_27.model.AmTr_v1.0_scaffold00334.2 or evm_27.model.AmTr_v1.0_scaffold00092.138 or evm_27.model.AmTr_v1.0_scaffold00039.114 or evm_27.model.AmTr_v1.0_scaffold00017.71 or (evm_27.model.AmTr_v1.0_scaffold01196.2 or evm_27.model.AmTr_v1.0_scaffold04036.1) or evm_27.model.AmTr_v1.0_scaffold00585.1 or evm_27.model.AmTr_v1.0_scaffold00059.181 or evm_27.model.AmTr_v1.0_scaffold00007.46 or evm_27.model.AmTr_v1.0_scaffold00098.46 or evm_27.model.AmTr_v1.0_scaffold00003.300 or evm_27.model.AmTr_v1.0_scaffold00032.114 or evm_27.model.AmTr_v1.0_scaffold00002.505 or evm_27.model.AmTr_v1.0_scaffold00024.208 or evm_27.model.AmTr_v1.0_scaffold00049.142 or evm_27.model.AmTr_v1.0_scaffold00029.76 or evm_27.model.AmTr_v1.0_scaffold00001.239 or evm_27.model.AmTr_v1.0_scaffold00102.59.

Subsystem: oxygenic photosynthesis